One subsystem of blankName (saracardoso/Metabolic_Models), a genome-scale metabolic model of Homo sapiens: 8 reactions and 7 genes.

1. MAR03861, EC 2.6.1.1
   3-sulfinoalanine + AKG + H+ => 3-sulfinylpyruvic acid + glutamate  (cytosol)
   Genes: GOT1

2. MAR03851
   3-sulfinylpyruvic acid + H2O => H+ + pyruvate + sulfite  (cytosol)

3. MAR03866
   3-sulfinylpyruvic acid + H2O => H+ + pyruvate + sulfite  (mitochondria)

4. MAR03915, EC 2.1.1.8
   SAM + THF => 5-methyl-THF + SAH  (cytosol)
   Genes: HNMT

5. MAR04084, EC 3.1.3.7
   H2O + PAP => AMP + Pi  (cytosol)
   Genes: BPNT2 or BPNT1
   Evidence: PMID 10224133

6. MAR04187, EC 3.1.3.7
   H2O + PAPS => adenylyl sulfate + Pi  (cytosol)
   Genes: BPNT2 or BPNT1
   Evidence: PMID 10224133 Closed in the default model.

7. MAR04701, EC 1.5.8.4
   dimethylglycine + H+ + SAH => SAM + sarcosine  (cytosol)
   Genes: SARDH or DMGDH Closed in the default model.

8. MAR04840, EC 1.1.1.50
   H2O + H2S2O3 => 2 H+ + H2S + sulfate  (cytosol)
   Genes: AKR1C4

Genes: GOT1, HNMT, BPNT2, BPNT1, SARDH, DMGDH, AKR1C4

Subsystem: Sulfur metabolism